One subsystem of AGORA2 Salmonella enterica subsp enterica serovar Kentucky str CVM29188, a genome-scale metabolic model of Salmonella enterica subsp enterica serovar Kentucky str CVM29188, version 2.01: 20 reactions and 32 genes.

- L-aspartate + H2O + O2 → Hydrogen peroxide + Ammonium + Oxaloacetate in the cytosol. L-aspartate oxidase (EC 1.4.3.16), encoded by SEKA_RS17090 or WP_000989163.1.
- L-aspartate + Fumarate → H+ + Iminoaspartate + Succinate in the cytosol. L-aspartate oxidase (EC 1.4.3.16), no gene assigned.
- Dihydroxyacetone phosphate + Iminoaspartate → 2 H2O + phosphate + quinolinate(2-) in the cytosol. quinolinate synthase (EC 4.1.99.-), encoded by 439842.1.479.peg.
- 2 H+ + 5-Phospho-alpha-D-ribose 1-diphosphate + quinolinate(2-) → CO2 + Nicotinate D-ribonucleotide + Diphosphate in the cytosol. Nicotinate-Nucleotide Diphosphorylase (Carboxylating) (EC 2.4.2.19), encoded by 439842.1.4536.peg.
- ATP + H+ + Nicotinate D-ribonucleotide → Deamino-NAD+ + Diphosphate in the cytosol. Nicotinate-Nucleotide Adenylyltransferase (EC 2.7.7.1, 2.7.7.18), encoded by 439842.1.389.peg.
- ATP + Deamino-NAD+ + Ammonium → AMP + H+ + NAD+ + Diphosphate in the cytosol. NAD synthase (nh3) (EC 6.3.1.5, 6.3.5.1), encoded by 439842.1.1002.peg.
- ATP + Deamino-NAD+ + L-glutamine + H2O → AMP + L-glutamate + H+ + NAD+ + Diphosphate in the cytosol. NAD Synthase (Glutamine-Hydrolysing) (EC 6.3.5.1), encoded by WP_000970029.1.
- 5,6-Dimethylbenzimidazole + Nicotinate D-ribonucleotide → N1-(5-Phospho-alpha-D-ribosyl)-5,6-dimethylbenzimidazole + H+ + Nicotinate in the cytosol. Nicotinate-nucleotide dimethylbenzimidazole phosphoribosyltransferase (EC 2.4.2.21), encoded by WP_001193982.1 or SEKA_RS05800.
- H+ + Nicotinate + 5-Phospho-alpha-D-ribose 1-diphosphate → Nicotinate D-ribonucleotide + Diphosphate in the cytosol. NAPRTase (EC 2.4.2.11), encoded by WP_000191408.1 or SEKA_RS09550.
- H2O + Nicotinate D-ribonucleotide → Nicotinate D-ribonucleoside + phosphate in the cytosol. Nicotinate D-Ribonucleotide Phosphohydrolase (EC 3.1.3.-, 3.1.3.5), encoded by SEKA_RS23760 or SEKA_RS28430.
- H+ + Nicotinate + alpha-D-Ribose 1-phosphate ⇌ Nicotinate D-ribonucleoside + phosphate in the cytosol. nucleotide phosphatase (EC 2.4.2.1), encoded by SEKA_RS25855 or (WP_000224864.1 or WP_001119748.1).
- L-aspartate + O2 → Hydrogen peroxide + H+ + Iminoaspartate in the cytosol. L-aspartate oxidase (EC 1.4.3.16), encoded by 439842.1.2417.peg.
- ATP + NAD+ → ADP + H+ + NADP+ in the cytosol. NAD Kinase (EC 2.7.1.23), encoded by SEKA_RS17275 or SEKA_RS31025.
- dTTP + NAD+ → dTDP + H+ + NADP+ in the cytosol. NAD kinase (dTTP) (EC 2.7.1.23), encoded by SEKA_RS17275 or SEKA_RS31025.
- H2O + NADP+ → NAD+ + phosphate in the cytosol. NADP phosphatase (EC 3.1.3.-, 3.1.3.1, 3.1.3.2), encoded by WP_000830109.1.
- ATP + H+ + NMN → NAD+ + Diphosphate in the cytosol. nicotinamide-nucleotide adenylyltransferase (EC 2.7.7.1, 2.7.7.18), encoded by SEKA_RS25905 or WP_001519056.1 or SEKA_RS07985.
- ADP + H+ + NMN → ATP + N-Ribosylnicotinamide in the cytosol. NMN phosphatase (EC 3.1.3.2), encoded by SEKA_RS25905 or SEKA_RS26190.
- phosphate + N-Ribosylnicotinamide ⇌ H+ + Nicotinamide + alpha-D-Ribose 1-phosphate in the cytosol. Purine-Nucleoside Phosphorylase (EC 2.4.2.-, 2.4.2.1), encoded by SEKA_RS25855 or SEKA_RS22835 or (WP_000224864.1 or WP_001119748.1).
- H2O + Nicotinamide → Nicotinate + Ammonium in the cytosol. nicotinamidase (EC 3.5.1.19), encoded by WP_000106464.1 or SEKA_RS10675.
- NAD+ + NADPH ⇌ NADH + NADP+ in the cytosol. NAD(P) transhydrogenase (B-specific) (EC 1.6.1.1), encoded by (WP_001120789.1 or SEKA_RS23830) or SEKA_RS11545 or (WP_000014056.1 or SEKA_RS11550).

Subsystem: NAD metabolism